Peptidoglycan biosynthesis in an organism or community that the file does not name
Subsystem of . (ModelSEED/MicrobiomeNotebooks), a genome-scale metabolic model of an organism or community that the file does not name. It holds 7 reactions and 6 genes.
The model file names no subsystems; reactions are grouped by the subsystem or pathway that their identifiers have in BiGG, VMH, KEGG or MetaCyc, so a group may be only a fragment of its pathway.

- ATP + Ala-Ala + UDP-N-acetylmuramoyl-L-alanyl-gamma-D-glutamyl-L-lysine => ADP + Phosphate + H+ + UDPMurAc(oyl-L-Ala-D-gamma-Glu-L-Lys-D-Ala-D-Ala) in the cytosol. UDP-N-acetylmuramoyl-L-alanyl-D-glutamyl-L-lysine:alanyl-D-alanine (EC 6.3.2.10), encoded by HPMDBE_19170 or HPMDBE_19265.
- Undecaprenylphosphate + UDPMurAc(oyl-L-Ala-D-gamma-Glu-L-Lys-D-Ala-D-Ala) <=> UMP + MurAc(oyl-L-Ala-D-gamma-Glu-L-Lys-D-Ala-D-Ala)-diphospho- undecaprenol in the cytosol. UDPMurAc(oyl-L-Ala-D-gamma-Glu-L-Lys-D-Ala-D-Ala):undecaprenyl-phosphate phospho-N-acetylmuramoyl-pentapeptide-transferase (EC 2.7.8.13), encoded by HPMDBE_14785.
- Undecaprenylphosphate + UDP-N-acetylmuramoyl-L-alanyl-D-glutamyl-6-carboxy-L-lysyl-D-alanyl- D-alanine <=> UMP + Undecaprenyl-diphospho-N-acetylmuramoyl-L-alanyl-D-glutamyl-meso-2-6-diaminopimeloyl-D-alanyl-D-alanine in the cytosol. UDP-N-acetylmuramoyl-L-alanyl-gamma-D-glutamyl-meso-2,6-diaminopimeloyl-D-alanyl-D-alanine:undecaprenyl-phosphate phospho-N-acetylmuramoyl-pentapeptide-transferase (EC 2.7.8.13), encoded by HPMDBE_14785.
- UDP-N-acetylglucosamine + Undecaprenyl-diphospho-N-acetylmuramoyl-L-alanyl-D-glutamyl-meso-2-6-diaminopimeloyl-D-alanyl-D-alanine <=> UDP + Undecaprenyl-diphospho-N-acetylmuramoyl--N-acetylglucosamine-L-ala-D-glu-meso-2-6-diaminopimeloyl-D-ala-D-ala in the cytosol. UDP-N-acetyl-D-glucosamine:undecaprenyl-diphospho-N-acetylmuramoyl-L-alanyl-gamma-D-glutamyl-meso-2,6-diaminopimeloyl-D-alanyl-D-alanine 4-beta-N-acetylglucosaminlytransferase (EC 2.4.1.227), encoded by HPMDBE_14770.
- UDP-N-acetylglucosamine + MurAc(oyl-L-Ala-D-gamma-Glu-L-Lys-D-Ala-D-Ala)-diphospho- undecaprenol <=> UDP + Undecaprenyl-diphospho-N-acetylmuramoyl-(N-acetylglucosamine)-L-alanyl-gamma-D-glutamyl-L-lysyl-D-alanyl-D-alanine in the cytosol. UDP-N-acetyl-D-glucosamine:N-acetyl-alpha-D-muramyl(oyl-L-Ala-gamma-D-Glu-L-Lys-D-Ala-D-Ala)-diphosphoundecaprenol 4-beta-N-acetylglucosaminlytransferase (EC 2.4.1.227), encoded by HPMDBE_14770.
- ATP + NH3 + Undecaprenyl-diphospho-N-acetylmuramoyl-(N-acetylglucosamine)-L-alanyl-gamma-D-glutamyl-L-lysyl-D-alanyl-D-alanine => ADP + Phosphate + H+ + Undecaprenyl-diphospho-N-acetylmuramoyl-(N-acetylglucosamine)-L-alanyl-D-isoglutaminyl-L-lysyl-D-alanyl-D-alanine in the cytosol. Undecaprenyl-diphospho-N-acetylmuramoyl-(N-acetylglucosamine)-L-alanyl-gamma-D-glutamyl-L-lysyl-D-alanyl-D-alanine:ammonia ligase (ADP-forming) (EC 6.3.5.-), encoded by HPMDBE_22170.
- H2O + Bactoprenyl diphosphate => Phosphate + 2 H+ + Undecaprenylphosphate in the cytosol. Undecaprenyl-diphosphate phosphohydrolase (EC 3.6.1.27), encoded by HPMDBE_13510.

Genes: HPMDBE_14770, HPMDBE_14785, HPMDBE_22170, HPMDBE_19170, HPMDBE_19265, HPMDBE_13510